One subsystem of filtered-Reactions.tbl (DriesClose/Validation-PaRMMoSaHN), a genome-scale metabolic model of an organism or community that the file does not name: 20 reactions and 6 genes.

reaction | equation | compartment | EC | gene rule | PMID
Ethanol:NAD+ oxidoreductase | NAD + Ethanol <=> H+ + NADH + Acetaldehyde | cytosol | 1.1.1.1 | EGBHEG_22150 or EGBHEG_23635 | -
Glycerol:NAD+ oxidoreductase | NAD + Glycerol <=> H+ + NADH + D-Glyceraldehyde | cytosol | 1.1.1.1 | EGBHEG_13255 or EGBHEG_22150 or EGBHEG_23635 | -
L-Leucine:2-oxoglutarate aminotransferase | 2-Oxoglutarate + L-Leucine <=> L-Glutamate + 4MOP | cytosol | 2.6.1.42 | EGBHEG_18735 | -
L-Valine:2-oxoglutarate aminotransferase | 2-Oxoglutarate + L-Valine <=> L-Glutamate + 3-Methyl-2-oxobutanoate | cytosol | 2.6.1.42 | EGBHEG_18735 | -
L-Isoleucine:2-oxoglutarate aminotransferase | 2-Oxoglutarate + L-Isoleucine <=> L-Glutamate + 3MOP | cytosol | 2.6.1.42 | EGBHEG_18735 | -
Retinol:NAD+ oxidoreductase | NAD + Retinol <=> H+ + NADH + Retinal | cytosol | 1.1.1.1 | EGBHEG_22150 or EGBHEG_23635 | -
Propane-1,3-diol:NAD+ 1-oxidoreductase | H+ + NADH + Propanal <=> NAD + Optal | cytosol | 1.1.1.1 | EGBHEG_00960 or EGBHEG_12345 or EGBHEG_22150 or EGBHEG_23635 | -
Phenylethylalcohol:NAD+ oxidoreductase | NAD + 2-phenylethanol <=> H+ + NADH + alpha-Tolualdehyde | cytosol | 1.1.1.1 | EGBHEG_22150 or EGBHEG_23635 | -
4-Hydroxyphenylethanol:NAD+ oxidoreductase | NAD + Tyrosol <=> H+ + NADH + 4-Hydroxyphenylacetaldehyde | cytosol | 1.1.1.1 | EGBHEG_22150 or EGBHEG_23635 | -
rxn03282 | NAD + 5beta-Cholestane-3alpha,7alpha,26-triol <=> H+ + NADH + 3alpha,7alpha-Dihydroxy-5beta-cholestan-26-al | cytosol | 1.1.1.1 | EGBHEG_22150 or EGBHEG_23635 | -
3,4-Dihydroxyphenylethyleneglycol:NAD+ oxidoreductase | NAD + 3,4-Dihydroxyphenylethyleneglycol <=> H+ + NADH + 3,4-Dihydroxymandelaldehyde | cytosol | 1.1.1.1 | EGBHEG_22150 or EGBHEG_23635 | -
3-Methylbutanol:NAD(P) oxidoreductase | NAD + Isoamyl alcohol <=> H+ + NADH + 3-Methylbutanal | cytosol | 1.1.1.1 | EGBHEG_22150 or EGBHEG_23635 | -
1-hydroxymethylnaphthalene:NAD+ oxidoreductase | NAD + 1-Naphthalenemethanol <=> H+ + NADH + 1-Naphthaldehyde | cytosol | 1.1.1.1 | EGBHEG_22150 or EGBHEG_23635 | -
(2-naphthyl)methanol:NAD+ oxidoreductase | NAD + (2-Naphthyl)methanol <=> H+ + NADH + 2-Naphthaldehyde | cytosol | 1.1.1.1 | EGBHEG_22150 or EGBHEG_23635 | -
Trichloroethanol:NAD+ oxidoreductase | H+ + NADH + Chloral hydrate => H2O + NAD + Trichloroethanol | cytosol | 1.1.1.1 | EGBHEG_22150 or EGBHEG_23635 | -
alcophosphamide:NAD+ oxidoreductase | H+ + NADH + Aldophosphamide <=> NAD + Alcophosphamide | cytosol | 1.1.1.1 | EGBHEG_22150 or EGBHEG_23635 | -
2-phenyl-1,3-propanediol monocarbamate:NAD+ oxidoreductase | NAD + 2-Phenyl-1,3-propanediol monocarbamate <=> H+ + NADH + 3-Carbamoyl-2-phenylpropionaldehyde | cytosol | 1.1.1.1 | EGBHEG_22150 or EGBHEG_23635 | -
4-hydroxy-5-phenyltetrahydro-1,3-oxazin-2-one:NAD+ oxidoreductase | NAD + 4-Hydroxy-5-phenyltetrahydro-1,3-oxazin-2-one <=> H+ + NADH + 5-Phenyl-1,3-oxazinane-2,4-dione | cytosol | 1.1.1.1 | EGBHEG_22150 or EGBHEG_23635 | -
trans-3-Chloro-2-propene-1-ol:NAD+ oxidoreductase | NAD + trans-3-Chloro-2-propene-1-ol <=> H+ + NADH + 3-Chloroallyl aldehyde | cytosol | 1.1.1.1 | EGBHEG_22150 or EGBHEG_23635 | -
cis-3-Chloro-2-propene-1-ol:NAD+ oxidoreductase | NAD + cis-3-Chloro-2-propene-1-ol <=> H+ + NADH + cis-3-Chloroallyl aldehyde | cytosol | 1.1.1.1 | EGBHEG_22150 or EGBHEG_23635 | -

Genes: EGBHEG_22150, EGBHEG_23635, EGBHEG_13255, EGBHEG_18735, EGBHEG_00960, EGBHEG_12345

Subsystem: L-isoleucine degradation II